One subsystem of ER (cumbof/muODE), a genome-scale metabolic model of an organism or community that the file does not name: 3 reactions and 6 genes.

1. ATP phosphohydrolase (protein-secreting), EC 7.1.2.2
   H2O + ATP → Phosphate + H+ + ADP  (cytosol)
   Genes: CP001107_1_109 or CP001107_1_2571 or CP001107_1_1923 or CP001107_1_2027 or CP001107_1_2188

2. UTP:ammonia ligase(ADP-forming), EC 6.3.4.2
   NH3 + ATP + UTP → Phosphate + 2 H+ + ADP + CTP  (cytosol)
   Genes: CP001107_1_599

3. UTP:L-glutamine amido-ligase (ADP-forming), EC 6.3.4.2
   H2O + ATP + L-Glutamine + UTP → Phosphate + 2 H+ + ADP + L-Glutamate + CTP  (cytosol)
   Genes: CP001107_1_599

Subsystem: UTP and CTP dephosphorylation II